GCA_000020225.1 (dienerlab/2026_strain_course): N10-formyl-tetrahydrofolate biosynthesis
Organism: an organism or community that the file does not name
16 reactions and 6 genes.

reaction | equation | compartment | EC | gene rule | PMID
rxn00693_c0: 5-Methyltetrahydrofolate:L-homocysteine S-methyltransferase | Homocysteine + 5-Methyltetrahydrofolate → L-Methionine + Tetrahydrofolate | cytosol | 2.1.1.13 | CP001071_1_1971 | -
rxn00684_c0: 5,6,7,8-Tetrahydrofolate:NAD+ oxidoreductase | NAD + Tetrahydrofolate ⇌ H+ + NADH + Dihydrofolate | cytosol | 1.5.1.3 | CP001071_1_2038 | -
rxn00686_c0: 5,6,7,8-Tetrahydrofolate:NADP+ oxidoreductase | NADP + Tetrahydrofolate ⇌ H+ + NADPH + Dihydrofolate | cytosol | 1.5.1.3 | CP001071_1_2038 | -
rxn01601_c0: Dihydrofolate:NAD+ oxidoreductase | NAD + Dihydrofolate ⇌ H+ + NADH + Folate | cytosol | 1.5.1.3 | CP001071_1_2038 | -
rxn01602_c0: Dihydrofolate:NADP+ oxidoreductase | H+ + NADPH + Folate → NADP + Dihydrofolate | cytosol | 1.5.1.3 | CP001071_1_2038 | -
rxn12649_c0: 5,6,7,8-tetrahydrofolate:NADP+ oxidoreductase | 2 H+ + 2 NADPH + Folate → 2 NADP + Tetrahydrofolate | cytosol | 1.5.1.3 | CP001071_1_2038 | -
rxn00692_c0: 5,10-Methylenetetrahydrofolate:glycine hydroxymethyltransferase | H2O + Glycine + 5-10-Methylenetetrahydrofolate ⇌ L-Serine + Tetrahydrofolate | cytosol | 2.1.2.1 | CP001071_1_1633 | -
rxn15964_c0: 5,10-methylenetetrahydromethanopterin:glycine hydroxymethyltransferase | L-Serine + H4MPT → H2O + Glycine + 5,10-Methylenetetrahydromethanopterin | cytosol | 2.1.2.1 | CP001071_1_1633 | - Closed in the default model.
rxn00908_c0: glycine synthase | NAD + Glycine + Tetrahydrofolate → CO2 + NH3 + NADH + 5-10-Methylenetetrahydrofolate | cytosol | 1.4.4.2 | CP001071_1_451 | -
rxn00907_c0: 5,10-methylenetetrahydrofolate:NADP+ oxidoreductase | NADP + 5-10-Methylenetetrahydrofolate ⇌ NADPH + 5-10-Methenyltetrahydrofolate | cytosol | 1.5.1.5 | CP001071_1_1644 | -
rxn01211_c0: 5,10-Methenyltetrahydrofolate 5-hydrolase(decyclizing) | H2O + 5-10-Methenyltetrahydrofolate ⇌ H+ + 10-Formyltetrahydrofolate | cytosol | 3.5.4.9 | CP001071_1_1644 | -
rxn01520_c0: 5,10-Methylenetetrahydrofolate:dUMP C-methyltransferase | 5-10-Methylenetetrahydrofolate + dUMP → Dihydrofolate + dTMP | cytosol | 2.1.1.45 | CP001071_1_2039 | -
rxn11007_c0: TMDSf | 5-10-Methylenetetrahydrofolate + dUMP + FMNH2 ⇌ H+ + FMN + Tetrahydrofolate + dTMP | cytosol | 2.1.1.45 | CP001071_1_2039 | -
rxn14120_c0: 5,6,7,8-Tetrahydrofolate:NAD+ oxidoreductase | 2 H+ + 2 NADH + Folate → 2 NAD + Tetrahydrofolate | cytosol | 1.5.1.3 | CP001071_1_2038 | -
rxn01653_c0: 5-Formyltetrahydrofolate cyclo-ligase (ADP-forming) | ATP + 5-Formyltetrahydrofolate → Phosphate + ADP + 5-10-Methenyltetrahydrofolate | cytosol | 6.3.3.2 | - | -
rxn16206_c0: 5-methyltetrahydropteroyltri-L-glutamate:L-selenohomocysteine Se-methyltransferase | 5-Methyltetrahydropteroyltri-L-glutamate + Selenohomocysteine ⇌ Tetrahydropteroyltri-L-glutamate + Selenomethionine | cytosol | 2.1.1.13 | CP001071_1_1971 | -